Path2Models BMID000000140878: Biosynthesis of vancomycin group antibiotics
Organism: Eggerthella lenta (strain ATCC 25559 / DSM 2243 / JCM 9979 / NCTC 11813 / VPI 0255)
1 reaction and 2 genes.
The model assigns no subsystems; reactions are grouped by the KEGG pathway of their KEGG reaction, so a group may be only a fragment of its pathway. Arrows are two-way because the pipeline did not curate directions.

reaction | equation | compartment | EC | gene rule | PMID
dTDPglucose 4,6-hydro-lyase | H2O + dTDP-4-dehydro-6-deoxy-alpha-D-glucose <-> dTDP-alpha-D-glucose | intracellular | 4.2.1.46 | Elen_2044 or MetaCyc_GHWY_2080_MONOMER | -

Genes: Elen_2044, MetaCyc_GHWY_2080_MONOMER